Cardiolipin Biosynthesis CL(11:0/i-15:0/i-16:0/a-25:0) (SMP0614887)

Organism: Rattus norvegicus
Category: Metabolite Pathway / Metabolic
Propagated by homology from SMP0188083

Summary:
Cardiolipin (CL) is an important component of the inner mitochondrial membrane where it constitutes about 20% of the total lipid composition. It is essential for the optimal function of numerous enzymes that are involved in mitochondrial energy metabolism (Wikipedia). Cardiolipin biosynthesis occurs mainly in the mitochondria, but there also exists an alternative synthesis route for CDP-diacylglycerol that takes place in the endoplasmic reticulum. This second route may supplement this pathway. All membrane-localized enzymes are coloured dark green in the image. First, dihydroxyacetone phosphate (or glycerone phosphate) from glycolysis is used by the cytosolic enzyme glycerol-3-phosphate dehydrogenase [NAD(+)] to synthesize sn-glycerol 3-phosphate. Second, the mitochondrial outer membrane enzyme glycerol-3-phosphate acyltransferase esterifies an acyl-group to the sn-1 position of sn-glycerol 3-phosphate to form 1-acyl-sn-glycerol 3-phosphate (lysophosphatidic acid or LPA). Third, the enzyme 1-acyl-sn-glycerol-3-phosphate acyltransferase converts LPA into phosphatidic acid (PA or 1,2-diacyl-sn-glycerol 3-phosphate) by esterifying an acyl-group to the sn-2 position of the glycerol backbone. PA is then transferred to the inner mitochondrial membrane to continue cardiolipin synthesis. Fourth, magnesium-dependent phosphatidate cytidylyltransferase catalyzes the conversion of PA into CDP-diacylglycerol. Fifth, CDP-diacylglycerol--glycerol-3-phosphate 3-phosphatidyltransferase synthesizes phosphatidylglycerophosphate (PGP). Sixth, phosphatidylglycerophosphatase and protein-tyrosine phosphatase dephosphorylates PGP to form phosphatidylglycerol (PG). Last, cardiolipin synthase catalyzes the synthesis of cardiolipin by transferring a phosphatidyl group from a second CDP-diacylglycerol to PG. It requires a divalent metal cation cofactor.

References:
PMID 15057822, PMID 22673903, PMID 15489334, PMID 15632090